One subsystem of Lactobacillus rhamnosus strain Lrh44 (Tjmoutinho/Lactobacillus), a genome-scale metabolic model of Lacticaseibacillus rhamnosus: 7 reactions and 7 genes.
The model file names no subsystems; reactions are grouped by the subsystem or pathway that their identifiers have in BiGG, VMH, KEGG or MetaCyc, so a group may be only a fragment of its pathway.

reaction | equation | compartment | EC | gene rule | PMID
L-Tyrosine:2-oxoglutarate aminotransferase | 2-Oxoglutarate + L-Tyrosine ⇌ L-Glutamate + p-hydroxyphenylpyruvate | cytosol | 2.6.1.1, 2.6.1.5, 2.6.1.57 | (47715_._173_._peg_._1751 or 47715_._173_._peg_._368 or 47715_._173_._peg_._442) or (47715_._173_._peg_._2084 or 47715_._173_._peg_._2569) or (47715_._173_._peg_._461 or 47715_._173_._peg_._613) | -
S-adenosyl-L-methionine:3-(all-trans-octaprenyl)benzene-1,2-diol 2-O-methyltransferase | S-Adenosyl-L-methionine + 2-Octaprenyl-6-hydroxyphenol → S-Adenosyl-homocysteine + H+ + 2-Octaprenyl-6-methoxyphenol | cytosol | 2.1.1.222 | - | -
rxn03397_c | S-Adenosyl-L-methionine + 2-Octaprenyl-6-methoxy-1,4-benzoquinone → S-Adenosyl-homocysteine + H+ + 2-Octaprenyl-3-methyl-6-methoxy-1,4-benzoquinone | cytosol | 2.1.1.201 | - | -
2-Octaprenyl-3-methyl-6-methoxy-1,4-benzoquinone ,NADPH2:oxygen oxidoreductase | NADPH + O2 + H+ + 2-Octaprenyl-3-methyl-6-methoxy-1,4-benzoquinone → H2O + NADP + 2-Octaprenyl-3-methyl-5-hydroxy-6-methoxy-1,4-benzoquinone | cytosol | 1.14.13.- | - | -
3-demethylubiquinone-9 3-o-methyltransferase | S-Adenosyl-L-methionine + 2-Octaprenyl-3-methyl-5-hydroxy-6-methoxy-1,4-benzoquinone → S-Adenosyl-homocysteine + H+ + Ubiquinone-8 | cytosol | 2.1.1.64 | - | -
all-trans-octaprenyl-diphosphate:4-hydroxybenzoate 3-octaprenyltransferase | 4-Hydroxybenzoate + Farnesylfarnesylgeraniol → PPi + H+ + 3-Octaprenyl-4-hydroxybenzoate | cytosol | 2.5.1.-, 2.5.1.39 | - | -
3-octaprenyl-4-hydroxybenzoate carboxy-lyase | H+ + 3-Octaprenyl-4-hydroxybenzoate → CO2 + 2-Octaprenylphenol | cytosol | 4.1.1.- | - | -

Genes: 47715_._173_._peg_._1751, 47715_._173_._peg_._368, 47715_._173_._peg_._442, 47715_._173_._peg_._2084, 47715_._173_._peg_._2569, 47715_._173_._peg_._461, 47715_._173_._peg_._613

Subsystem: Ubiquinone and other terpenoid-quinone biosynthesis